Cyanoamino acid metabolism - Ligilactobacillus salivarius JCM1046
KEGG pathway lsj00460
Organism: Ligilactobacillus salivarius JCM1046 (Prokaryotes > Bacteria > Bacilli > Ligilactobacillus)
Derived from the reference map by orthology, which does not show that the pathway is active here.
Class: Metabolism > Metabolism of other amino acids

## Reactions
L-Aspartate => L-Asparagine. ATP + L-Aspartate + Ammonia <=> AMP + Diphosphate + L-Asparagine (R00483, EC 6.3.1.1). Catalysed by aspartate--ammonia ligase: asnA (LSJ_1020c).
L-Asparagine => L-Aspartate. L-Asparagine + H2O <=> L-Aspartate + Ammonia (R00485, EC 3.5.1.1). Catalysed by L-asparaginase: ansB (LSJ_1198).
Glycine <=> L-Serine. 5,10-Methylenetetrahydrofolate + Glycine + H2O <=> Tetrahydrofolate + L-Serine (R00945, EC 2.1.2.1). Catalysed by glycine hydroxymethyltransferase: glyA (LSJ_0898c).

## Compounds on the reference map, across all species
Ammonia; Glycine; L-Aspartate; L-Serine; L-Phenylalanine; L-Tyrosine; L-Cysteine; L-Asparagine; L-Valine; Glutamate; L-Isoleucine; Formamide; Mandelonitrile; Prunasin; Hydrogen cyanide; Alanine; Linamarin; 3-Cyano-L-alanine; Acetone cyanohydrin; N-Hydroxy-L-tyrosine; (E)-2-Methylpropanal oxime; (S)-4-Hydroxymandelonitrile; (E)-4-Hydroxyphenylacetaldoxime; Dhurrin; 3-Aminopropiononitrile; gamma-Glutamyl-beta-cyanoalanine; alpha-Aminopropiononitrile; gamma-Amino-gamma-cyanobutanoate; gamma-Glutamyl-beta-aminopropiononitrile; Amygdalin; Lotaustralin; N,N-Dihydroxy-L-tyrosine; Phenylacetonitrile; (Z)-Phenylacetaldehyde oxime; (2R)-2-Hydroxy-2-methylbutanenitrile; (E)-2-Methylbutanal oxime; N-Hydroxy-L-phenylalanine; (E)-Phenylacetaldoxime; N,N-Dihydroxy-L-phenylalanine; N-Hydroxy-L-isoleucine; N,N-Dihydroxy-L-isoleucine; (Z)-2-Methylbutanal oxime; N-Hydroxy-L-valine; N,N-Dihydroxy-L-valine; (Z)-2-Methylpropanal oxime

## Related pathways
Alanine, aspartate and glutamate metabolism; Glycine, serine and threonine metabolism; Cysteine and methionine metabolism; Valine, leucine and isoleucine biosynthesis; Tyrosine metabolism; Phenylalanine metabolism; Selenocompound metabolism; D-Amino acid metabolism; Glutathione metabolism; Nitrogen metabolism
